Transport in Burkholderia cepacia ATCC 25416 UCB 717
Subsystem of EMBL GEMs Burkholderia cepacia ATCC 25416 UCB 717, a genome-scale metabolic model of Burkholderia cepacia ATCC 25416 UCB 717. It holds 104 reactions and 132 genes.
The model file names no subsystems; reactions are grouped by the subsystem or pathway that their identifiers have in BiGG, VMH, KEGG or MetaCyc, so a group may be only a fragment of its pathway.

1. 2 Phosphoglycolate transport inout via proton symport (2PGLYCt6)
   H+ [extracellular space] + 2-Phosphoglycolate [extracellular space] <-> 2-Phosphoglycolate [cytosol] + H+ [cytosol]

2. N-Acetyl-D-glucosamine transport via PEP:Pyr PTS (ACGApts)
   Phosphoenolpyruvate [cytosol] + N-Acetyl-D-glucosamine [extracellular space] -> N-Acetyl-D-glucosamine 6-phosphate [cytosol] + Pyruvate [cytosol]
   Genes: BURCE16_RS15545 [WP_006477716_1] and WP_027789053.1 and WP_027789083.1

3. Adenosine transport in via proton symport (ADNt2)
   Adenosine [extracellular space] + H+ [extracellular space] -> Adenosine [cytosol] + H+ [cytosol]
   Genes: WP_027792238.1 or WP_027792248.1

4. L-alanine transport via ABC system (ALAabc)
   ATP [cytosol] + H2O [cytosol] + L-Alanine [extracellular space] -> ADP [cytosol] + L-Alanine [cytosol] + H+ [cytosol] + Phosphate [cytosol]
   Genes: BURCE16_RS17660 [WP_011694813_1] and livG [WP_027789672_1] and WP_027789673.1 and WP_027789674.1 and WP_027792437.1

5. L-arabinose transport via ABC system (ARBabc), EC 3.6.3.17
   ATP [cytosol] + H2O [cytosol] + L-Arabinose [extracellular space] -> ADP [cytosol] + L-Arabinose [cytosol] + H+ [cytosol] + Phosphate [cytosol]
   Genes: WP_027788413.1 and WP_027788414.1 and WP_027788415.1

6. L-arabinose transport via proton symport (ARBt2r)
   L-Arabinose [extracellular space] + H+ [extracellular space] <-> L-Arabinose [cytosol] + H+ [cytosol]
   Genes: WP_011548552.1 or BURCE16_RS36630 [WP_027792085_1]

7. L-aspartate transport via ABC system (ASPabc), EC 3.6.3.21
   ATP [cytosol] + H2O [cytosol] + L-Aspartate [extracellular space] -> ADP [cytosol] + L-Aspartate [cytosol] + H+ [cytosol] + Phosphate [cytosol]
   Genes: WP_027788372.1 and WP_027788373.1 and BURCE16_RS03150 [WP_027788374_1] and WP_027788375.1

8. L aspartate reversible transport via proton symport (ASPt2r)
   L-Aspartate [extracellular space] + H+ [extracellular space] <-> L-Aspartate [cytosol] + H+ [cytosol]
   Genes: WP_027790070.1

9. Beta Alanine transport in via proton symport (BALAt2r)
   Beta-Alanine [extracellular space] + H+ [extracellular space] -> Beta-Alanine [cytosol] + H+ [cytosol]
   Genes: WP_027791249.1

10. R R  butanediol transport (BTDt_RR)
   R R 2 3 Butanediol [cytosol] <-> R R 2 3 Butanediol [extracellular space]

11. Butanesulfonate transport via ABC system (BUTSabc)
   ATP [cytosol] + H2O [cytosol] + Butanesulfonate [extracellular space] -> ADP [cytosol] + H+ [cytosol] + Phosphate [cytosol] + Butanesulfonate [cytosol]
   Genes: WP_021162897.1 and WP_027792087.1 and WP_049117255.1

12. Cadminum transport out via antiport (CD2t4)
   Cadmium [cytosol] + H+ [extracellular space] + Potassium [extracellular space] -> H+ [cytosol] + Potassium [cytosol] + Cadmium [extracellular space]

13. Choline transport via ABC system (CHLabc)
   ATP [cytosol] + H2O [cytosol] + Choline [extracellular space] -> ADP [cytosol] + Choline [cytosol] + H+ [cytosol] + Phosphate [cytosol]
   Genes: WP_027790637.1 and WP_027790638.1 and WP_027790639.1 and WP_027790640.1

14. Citrate transport via acetate antiport (CITACt)
   Acetate [cytosol] + Citrate [extracellular space] -> Citrate [cytosol] + Acetate [extracellular space]
   Genes: WP_021156390.1

15. Citrate transport in via Zn complex (CITt15)
   Citrate [extracellular space] + H+ [extracellular space] + Zinc [extracellular space] -> Citrate [cytosol] + H+ [cytosol] + Zinc [cytosol]

16. Cobalt (Co+2) transport via diffusion (extracellular to cytoplasm) (COBALTt5)
   Co2+ [cytosol] <-> Co2+ [extracellular space]
   Genes: WP_027787325.1

17. L-carnitine transport via ABC system (CRNabc)
   ATP [cytosol] + H2O [cytosol] + L-Carnitine [extracellular space] -> ADP [cytosol] + L-Carnitine [cytosol] + H+ [cytosol] + Phosphate [cytosol]

18. Chromate transport out via proton antiport (CRO4t3)
   H+ [extracellular space] + Chromate [cytosol] -> H+ [cytosol] + Chromate [extracellular space]
   Genes: WP_027788928.1 or WP_027788929.1

19. Cytosine transport in via proton symport (CSNt2)
   Cytosine [extracellular space] + H+ [extracellular space] -> Cytosine [cytosol] + H+ [cytosol]
   Genes: WP_027792238.1 or WP_034195960.1

20. Cytidine transport in via proton symport (CYTDt2)
   Cytidine [extracellular space] + H+ [extracellular space] -> Cytidine [cytosol] + H+ [cytosol]
   Genes: WP_027792248.1

21. Diacetyl transport out via proton antiport (DACTt3)
   H+ [extracellular space] + Diacetyl [cytosol] -> H+ [cytosol] + Diacetyl [extracellular space]

22. D-alanine transport via proton symport (DALAt2r)
   D-Alanine [extracellular space] + H+ [extracellular space] <-> D-Alanine [cytosol] + H+ [cytosol]
   Genes: WP_027788555.1

23. Dipeptide transport via ABC system  cgly (DIPEPabc15)
   ATP [cytosol] + H2O [cytosol] + Cys-Gly [extracellular space] -> ADP [cytosol] + Cys-Gly [cytosol] + H+ [cytosol] + Phosphate [cytosol]
   Genes: WP_021162484.1 and WP_027787058.1 and WP_027787059.1 and WP_027791894.1

24. 1-deoxy-d-xyluose transport (DXYLUDtex)
   1-deoxy-D-xylulose [extracellular space] <-> 1-deoxy-D-xylulose [periplasm]

25. Ethanolamine transport inout via proton symport (ETHAt6)
   Ethanolamine [extracellular space] + H+ [extracellular space] -> Ethanolamine [cytosol] + H+ [cytosol]
   Genes: WP_027788689.1

26. Ethanesulfonate transport via ABC system (ETHSabc)
   ATP [cytosol] + H2O [cytosol] + Ethanesulfonate [extracellular space] -> ADP [cytosol] + H+ [cytosol] + Phosphate [cytosol] + Ethanesulfonate [cytosol]
   Genes: WP_021162897.1 and WP_027792087.1 and WP_049117255.1

27. Iron (II) transport via ABC system (FE2abc)
   ATP [cytosol] + H2O [cytosol] + Fe2+ [extracellular space] -> ADP [cytosol] + Fe2+ [cytosol] + H+ [cytosol] + Phosphate [cytosol]
   Genes: WP_027788437.1 or (WP_027789651.1 and WP_080981878.1) or (BURCE16_RS05925 [WP_021159403_1] and WP_027788217.1 and WP_027788218.1)

28. Iron (III) transport via ABC system (FE3abc), EC 3.6.3.30
   ATP [cytosol] + H2O [cytosol] + Fe3+ [extracellular space] -> ADP [cytosol] + Fe3+ [cytosol] + H+ [cytosol] + Phosphate [cytosol]
   Genes: WP_027789651.1 and WP_080981878.1

29. D-fructose transport via PEP:Pyr PTS (FRUpts)
   Phosphoenolpyruvate [cytosol] + D-Fructose [extracellular space] -> D-Fructose 1-phosphate [cytosol] + Pyruvate [cytosol]
   Genes: BURCE16_RS15185 [WP_034195946_1]

30. Fumarate reversible transport via symport (FUMt2r)
   Fumarate [extracellular space] + H+ [extracellular space] <-> Fumarate [cytosol] + H+ [cytosol]
   Genes: WP_027790070.1

31. D-galactose transport via ABC system (GALabc), EC 3.6.3.17
   ATP [cytosol] + H2O [cytosol] + D-Galactose [extracellular space] -> ADP [cytosol] + D-Galactose [cytosol] + H+ [cytosol] + Phosphate [cytosol]
   Genes: WP_027787741.1

32. D-galactonate transport via proton symport, reversible (GALCTNt2r)
   D-Galactonate [extracellular space] + H+ [extracellular space] <-> D-Galactonate [cytosol] + H+ [cytosol]
   Genes: WP_027789851.1 or WP_027790051.1

33. Galactarate transport in via proton symport (GALCTRt2)
   H+ [extracellular space] + D Galactarate [extracellular space] -> H+ [cytosol] + D Galactarate [cytosol]
   Genes: WP_027788615.1

34. D galactose transport in via proton symport (GALt2)
   D-Galactose [extracellular space] + H+ [extracellular space] -> D-Galactose [cytosol] + H+ [cytosol]
   Genes: WP_011548552.1 or WP_027787382.1 or WP_027789897.1

35. D-galacturonate transport via proton symport, reversible (GALURt2r)
   D-Galacturonate [extracellular space] + H+ [extracellular space] <-> D-Galacturonate [cytosol] + H+ [cytosol]
   Genes: WP_021156644.1 or WP_027791793.1 or WP_041489432.1

36. D-glucuronate transport via proton symport, reversible (GLCURt2r)
   D-Glucuronate [extracellular space] + H+ [extracellular space] <-> D-Glucuronate [cytosol] + H+ [cytosol]
   Genes: WP_021156644.1 or WP_027791793.1 or WP_041489432.1

37. L-glutamine transport via ABC system (GLNabc), EC 3.6.3.21
   ATP [cytosol] + H2O [cytosol] + L-Glutamine [extracellular space] -> ADP [cytosol] + L-Glutamine [cytosol] + H+ [cytosol] + Phosphate [cytosol]
   Genes: (WP_027788823.1 and BURCE16_RS17045 [WP_027788824_1] and WP_027791539.1) or (WP_027791282.1 and WP_027791283.1 and WP_034179830.1)

38. L-glutamate transport via ABC system (GLUabc), EC 3.6.3.21
   ATP [cytosol] + H2O [cytosol] + L-Glutamate [extracellular space] -> ADP [cytosol] + L-Glutamate [cytosol] + H+ [cytosol] + Phosphate [cytosol]
   Genes: (WP_027790888.1 and WP_027791539.1) or (WP_027788372.1 and WP_027788373.1 and BURCE16_RS03150 [WP_027788374_1] and WP_027788375.1)

39. L glutamate transport via proton symport  reversible (GLUt2r)
   L-Glutamate [extracellular space] + H+ [extracellular space] <-> L-Glutamate [cytosol] + H+ [cytosol]
   Genes: WP_027790070.1 or WP_027792804.1

40. Glucan transport via ATP transporter (GLUCAN2abc)
   ATP [cytosol] + H2O [cytosol] + Beta-1,3/1,4-glucan (Barley, n=6, Glc beta1->3,4 Glc) [extracellular space] -> ADP [cytosol] + H+ [cytosol] + Phosphate [cytosol] + Beta-1,3/1,4-glucan (Barley, n=6, Glc beta1->3,4 Glc) [cytosol]

41. Glucan transport via ATP transporter (GLUCANabc)
   ATP [cytosol] + H2O [cytosol] + Beta-1,3/1,4-glucan (Barley, n=4, Glc beta1->3,4 Glc) [extracellular space] -> ADP [cytosol] + H+ [cytosol] + Phosphate [cytosol] + Beta-1,3/1,4-glucan (Barley, n=4, Glc beta1->3,4 Glc) [cytosol]

42. Na+/glutamate symport (GLUt4)
   L-Glutamate [extracellular space] + Sodium [extracellular space] -> L-Glutamate [cytosol] + Sodium [cytosol]
   Genes: WP_027790070.1

43. Glycine betaine transport via ABC system (GLYBabc)
   ATP [cytosol] + H2O [cytosol] + Glycine betaine [extracellular space] -> ADP [cytosol] + Glycine betaine [cytosol] + H+ [cytosol] + Phosphate [cytosol]
   Genes: (WP_021163994.1 and WP_027789725.1 and WP_051363309.1) or (WP_027790637.1 and WP_027790638.1 and WP_027790639.1 and WP_027790640.1)

44. Glycine betaine transport via proton symport, reversible (GLYBt2r)
   Glycine betaine [extracellular space] + H+ [extracellular space] <-> Glycine betaine [cytosol] + H+ [cytosol]

45. Sn-Glycerol 3-phosphate transport via ABC system (GLYC3Pabc), EC 3.6.3.20
   ATP [cytosol] + H2O [cytosol] + Glycerol 3-phosphate [extracellular space] -> ADP [cytosol] + Glycerol 3-phosphate [cytosol] + H+ [cytosol] + Phosphate [cytosol]
   Genes: WP_027788561.1 and ugpE [WP_027788562_1] and ugpA [WP_027788563_1] and WP_027788564.1

46. Glycerol transport via uniport (facilitated diffusion) (GLYCt1)
   Glycerol [extracellular space] -> Glycerol [cytosol]
   Genes: BURCE16_RS14645 [WP_021160162_1]

47. Hexadecanoate transport via proton symport (HDCAt2pp)
   H+ [periplasm] + Hexadecanoate (n-C16:0) [periplasm] -> H+ [cytosol] + Hexadecanoate (n-C16:0) [cytosol]
   Genes: WP_027789944.1

48. Hexanesulfonate transport via ABC system (HEXSabc)
   ATP [cytosol] + H2O [cytosol] + Hexanesulfonate [extracellular space] -> ADP [cytosol] + H+ [cytosol] + Phosphate [cytosol] + Hexanesulfonate [cytosol]
   Genes: WP_021162897.1 and WP_027792087.1 and WP_049117255.1

49. L-histidine transport via ABC system (HISabc), EC 3.6.3.21
   ATP [cytosol] + H2O [cytosol] + L-Histidine [extracellular space] -> ADP [cytosol] + H+ [cytosol] + L-Histidine [cytosol] + Phosphate [cytosol]
   Genes: WP_021163192.1 and WP_027786760.1 and WP_027786761.1 and WP_027791044.1

50. L histidine reversible transport via proton symport (HISt2r)
   H+ [extracellular space] + L-Histidine [extracellular space] <-> H+ [cytosol] + L-Histidine [cytosol]
   Genes: WP_021159173.1

51. Ydroxyphenylacetate transport in via proton symporter (HPACt2r)
   H+ [extracellular space] + 4-Hydroxyphenylacetate [extracellular space] <-> H+ [cytosol] + 4-Hydroxyphenylacetate [cytosol]
   Genes: BURCE16_RS13235 [WP_027786748_1]

52. L-isoleucine transport via ABC system (ILEabc)
   ATP [cytosol] + H2O [cytosol] + L-Isoleucine [extracellular space] -> ADP [cytosol] + H+ [cytosol] + L-Isoleucine [cytosol] + Phosphate [cytosol]
   Genes: BURCE16_RS17660 [WP_011694813_1] and livG [WP_027789672_1] and WP_027789673.1 and WP_027789674.1 and WP_027792437.1

53. Inosine transport in via proton symport (INSt2)
   H+ [extracellular space] + Inosine [extracellular space] -> H+ [cytosol] + Inosine [cytosol]
   Genes: WP_027792238.1

54. Isethionate transport via ABC system (ISTNTabc)
   ATP [cytosol] + H2O [cytosol] + Isethionate [extracellular space] -> ADP [cytosol] + H+ [cytosol] + Phosphate [cytosol] + Isethionate [cytosol]
   Genes: WP_021162897.1 and WP_027792087.1 and WP_049117255.1

55. Potassium ABC transporter (Kabc), EC 3.6.3.12
   ATP [cytosol] + H2O [cytosol] + Potassium [extracellular space] -> ADP [cytosol] + H+ [cytosol] + Potassium [cytosol] + Phosphate [cytosol]
   Genes: WP_027786840.1 and WP_027786841.1 and WP_027786842.1

56. Cysteate transport via ABC system (LCYSTabc)
   ATP [cytosol] + H2O [cytosol] + L-Cysteate [extracellular space] -> ADP [cytosol] + H+ [cytosol] + Phosphate [cytosol] + L-Cysteate [cytosol]
   Genes: WP_021162897.1 and WP_027792087.1 and WP_049117255.1

57. L-leucine transport via ABC system (LEUabc)
   ATP [cytosol] + H2O [cytosol] + L-Leucine [extracellular space] -> ADP [cytosol] + H+ [cytosol] + L-Leucine [cytosol] + Phosphate [cytosol]
   Genes: (BURCE16_RS17660 [WP_011694813_1] and livG [WP_027789672_1] and WP_027789673.1 and WP_027789674.1 and BURCE16_RS17640 [WP_027789675_1]) or (BURCE16_RS17660 [WP_011694813_1] and livG [WP_027789672_1] and WP_027789673.1 and WP_027789674.1 and WP_027792437.1)

58. L LACt3 (L_LACt3)
   L-Lactate [cytosol] + H+ [extracellular space] -> H+ [cytosol] + L-Lactate [extracellular space]
   Genes: WP_049097187.1

59. Laminoribiose transport via ABC-transporter (LMN2abc)
   ATP [cytosol] + H2O [cytosol] + Laminaribiose [extracellular space] -> ADP [cytosol] + H+ [cytosol] + Phosphate [cytosol] + Laminaribiose [cytosol]

60. L lysine transport out via proton antiport reversible (LYSt3r)
   L-Lysine [cytosol] + H+ [extracellular space] -> H+ [cytosol] + L-Lysine [extracellular space]
   Genes: WP_027789972.1

61. L malate reversible transport via proton symport (MALt2r)
   H+ [extracellular space] + L-Malate [extracellular space] <-> H+ [cytosol] + L-Malate [cytosol]
   Genes: WP_021156390.1 or WP_027790070.1

62. MALTHPabc
   ATP [cytosol] + H2O [cytosol] + Maltoheptaose [extracellular space] -> ADP [cytosol] + H+ [cytosol] + Maltoheptaose [cytosol] + Phosphate [cytosol]

63. Mannotetraose transport via ABC transporter (MANTTRabc)
   ATP [cytosol] + H2O [cytosol] + Mannotetraose [extracellular space] -> ADP [cytosol] + H+ [cytosol] + Phosphate [cytosol] + Mannotetraose [cytosol]

64. Melibiose transport via ABC system (import) (MELIBabc)
   ATP [cytosol] + H2O [cytosol] + Melibiose [extracellular space] -> ADP [cytosol] + H+ [cytosol] + Melibiose [cytosol] + Phosphate [cytosol]

65. L-methionine transport via ABC system (METabc)
   ATP [cytosol] + H2O [cytosol] + L-Methionine [extracellular space] -> ADP [cytosol] + H+ [cytosol] + L-Methionine [cytosol] + Phosphate [cytosol]
   Genes: BURCE16_RS05185 [WP_006486982_1] and BURCE16_RS05180 [WP_027788053_1] and WP_027789069.1

66. Magnesium transport in/out via permease (no H+) (MGt5)
   Magnesium [extracellular space] -> Magnesium [cytosol]
   Genes: WP_027787325.1 or WP_027788505.1

67. Manganese transport in via proton symport (MNt2)
   H+ [extracellular space] + Mn2+ [extracellular space] -> H+ [cytosol] + Mn2+ [cytosol]
   Genes: WP_027789528.1 or WP_027791010.1 or WP_027791886.1

68. Molybdate transport via ABC system (MOBDabc), EC 3.6.3.29
   ATP [cytosol] + H2O [cytosol] + Molybdate [extracellular space] -> ADP [cytosol] + H+ [cytosol] + Molybdate [cytosol] + Phosphate [cytosol]
   Genes: (WP_027790565.1 and WP_027791059.1 and WP_027791060.1 and modB [WP_027791061_1]) or (WP_027790565.1 and WP_027791059.1 and modB [WP_027791061_1] and WP_034196066.1) or (WP_027791059.1 and WP_027791060.1 and modB [WP_027791061_1] and WP_027791062.1) or (WP_027791059.1 and modB [WP_027791061_1] and WP_027791062.1 and WP_034196066.1)

69. Methanesulfonate transport via ABC system (MSO3abc)
   ATP [cytosol] + H2O [cytosol] + Methanesulfonate [extracellular space] -> ADP [cytosol] + H+ [cytosol] + Methanesulfonate [cytosol] + Phosphate [cytosol]
   Genes: WP_021162897.1 and WP_027792087.1 and WP_049117255.1

70. Nickel transport via ABC system (NIabc), EC 3.6.3.24
   ATP [cytosol] + H2O [cytosol] + Nickel [extracellular space] -> ADP [cytosol] + H+ [cytosol] + Nickel [cytosol] + Phosphate [cytosol]
   Genes: WP_027786655.1

71. Octadecanoate transport via proton symport (OCDCAt2pp)
   H+ [periplasm] + Octadecanoate (n-C18:0) [periplasm] -> H+ [cytosol] + Octadecanoate (n-C18:0) [cytosol]
   Genes: WP_027788546.1

72. Octadecenoate transport via proton symport (OCDCEAt2pp)
   H+ [periplasm] + Octadecenoate (n-C18:1) [periplasm] -> H+ [cytosol] + Octadecenoate (n-C18:1) [cytosol]
   Genes: WP_027788546.1

73. Pdima translocase (PDIMAT)
   Phthiocerol dimycocerosate A (Mtb) [cytosol] -> Phthiocerol dimycocerosate A (Mtb) [extracellular space]

74. L phenylalanine reversible transport via proton symport (PHEt2r)
   H+ [extracellular space] + L-Phenylalanine [extracellular space] <-> H+ [cytosol] + L-Phenylalanine [cytosol]
   Genes: WP_021159173.1

75. Phosphate transport via ABC system (PIabc), EC 3.6.3.27
   ATP [cytosol] + H2O [cytosol] + Phosphate [extracellular space] -> ADP [cytosol] + H+ [cytosol] + 2 Phosphate [cytosol]
   Genes: WP_027787871.1 and WP_027787872.1 and pstC [WP_027787873_1] and WP_027787874.1

76. L-proline transport via ABC system (PROabc)
   ATP [cytosol] + H2O [cytosol] + L-Proline [extracellular space] -> ADP [cytosol] + H+ [cytosol] + Phosphate [cytosol] + L-Proline [cytosol]
   Genes: WP_021163994.1 and WP_027789725.1 and WP_051363309.1

77. Putrescine transport via ABC system (PTRCabc), EC 3.6.3.31
   ATP [cytosol] + H2O [cytosol] + Putrescine [extracellular space] -> ADP [cytosol] + H+ [cytosol] + Phosphate [cytosol] + Putrescine [cytosol]
   Genes: (BURCE16_RS09335 [WP_027787297_1] and BURCE16_RS09325 [WP_027787299_1] and WP_027788939.1 and WP_027789883.1) or (WP_027790515.1 and WP_027790850.1 and WP_027792463.1 and WP_049097966.1)

78. Agmatine/putrescine antiporter (periplasm) (AGMPTRCtpp)
   Putrescine [cytosol] + Agmatine [periplasm] <-> Agmatine [cytosol] + Putrescine [periplasm]
   Genes: WP_021159173.1 or WP_027786663.1

79. QUINtex
   Quinate [extracellular space] <-> Quinate [periplasm]
   Genes: WP_027789530.1

80. D-ribose transport via ABC system (RIBabc), EC 3.6.3.17
   ATP [cytosol] + H2O [cytosol] + D-Ribose [extracellular space] -> ADP [cytosol] + H+ [cytosol] + Phosphate [cytosol] + D-Ribose [cytosol]
   Genes: WP_027792869.1 and WP_027792870.1 and WP_027792871.1 and WP_027792872.1

81. SKMt2
   H+ [extracellular space] + Shikimate [extracellular space] <-> H+ [cytosol] + Shikimate [cytosol]
   Genes: BURCE16_RS04795 [WP_021164135_1]

82. Sulfate transport in via proton symport (SO4t2)
   H+ [extracellular space] + Sulfate [extracellular space] -> H+ [cytosol] + Sulfate [cytosol]
   Genes: WP_027791873.1

83. Spermidine transport via ABC system (SPMDabc), EC 3.6.3.31
   ATP [cytosol] + H2O [cytosol] + Spermidine [extracellular space] -> ADP [cytosol] + H+ [cytosol] + Phosphate [cytosol] + Spermidine [cytosol]
   Genes: WP_027790515.1 and WP_027790850.1 and WP_027792463.1 and WP_049097966.1

84. Sulfur diffusion (St)
   Sulfur [extracellular space] <-> Sulfur [cytosol]
   Genes: none (spontaneous)

85. Sulfoacetate transport via ABC system (SULAabc)
   ATP [cytosol] + H2O [cytosol] + Sulfoacetate [extracellular space] -> ADP [cytosol] + H+ [cytosol] + Phosphate [cytosol] + Sulfoacetate [cytosol]
   Genes: WP_021162897.1 and WP_027792087.1 and WP_049117255.1

86. Sulfate transport via ABC system (SULabc), EC 3.6.3.25
   ATP [cytosol] + H2O [cytosol] + Sulfate [extracellular space] -> ADP [cytosol] + H+ [cytosol] + Phosphate [cytosol] + Sulfate [cytosol]
   Genes: WP_049096443.1 or (WP_027790565.1 and WP_027791059.1 and WP_027791060.1 and modB [WP_027791061_1]) or (WP_027790565.1 and WP_027791059.1 and modB [WP_027791061_1] and WP_034196066.1) or (WP_027791059.1 and WP_027791060.1 and modB [WP_027791061_1] and WP_027791062.1) or (WP_027791059.1 and modB [WP_027791061_1] and WP_027791062.1 and WP_034196066.1)

87. Tartrate/succinate antiporter (TARTRt7)
   Succinate [cytosol] + L-tartrate [extracellular space] <-> L-tartrate [cytosol] + Succinate [extracellular space]
   Genes: WP_027790381.1

88. Taurine transport via ABC system (TAURabc), EC 3.6.3.36
   ATP [cytosol] + H2O [cytosol] + Taurine [extracellular space] -> ADP [cytosol] + H+ [cytosol] + Phosphate [cytosol] + Taurine [cytosol]
   Genes: WP_021162897.1 and WP_027792087.1 and WP_049117255.1

89. Thymidine transport in via proton symport (THMDt2)
   H+ [extracellular space] + Thymidine [extracellular space] -> H+ [cytosol] + Thymidine [cytosol]
   Genes: WP_027792248.1

90. L tryptophan reversible transport via proton symport (TRPt2r)
   H+ [extracellular space] + L-Tryptophan [extracellular space] <-> H+ [cytosol] + L-Tryptophan [cytosol]
   Genes: WP_021159173.1

91. Thiosulfate transport via ABC system (TSULabc), EC 3.6.3.25
   ATP [cytosol] + H2O [cytosol] + Thiosulfate [extracellular space] -> ADP [cytosol] + H+ [cytosol] + Phosphate [cytosol] + Thiosulfate [cytosol]
   Genes: WP_049096443.1 or (WP_027790565.1 and WP_027791059.1 and WP_027791060.1 and modB [WP_027791061_1]) or (WP_027790565.1 and WP_027791059.1 and modB [WP_027791061_1] and WP_034196066.1) or (WP_027791059.1 and WP_027791060.1 and modB [WP_027791061_1] and WP_027791062.1) or (WP_027791059.1 and modB [WP_027791061_1] and WP_027791062.1 and WP_034196066.1)

92. L tyrosine reversible transport via proton symport (TYRt2r)
   H+ [extracellular space] + L-Tyrosine [extracellular space] <-> H+ [cytosol] + L-Tyrosine [cytosol]
   Genes: WP_021159173.1

93. Uracil transport in via proton symport (URAt2)
   H+ [extracellular space] + Uracil [extracellular space] -> H+ [cytosol] + Uracil [cytosol]
   Genes: WP_027788927.1 or WP_034196035.1

94. Urate permease (URATEt_1)
   H+ [extracellular space] + Urate [extracellular space] <-> H+ [cytosol] + Urate [cytosol]
   Genes: BURCE16_RS14180 [WP_021159518_1]

95. L-valine transport via ABC system (VALabc)
   ATP [cytosol] + H2O [cytosol] + L-Valine [extracellular space] -> ADP [cytosol] + H+ [cytosol] + Phosphate [cytosol] + L-Valine [cytosol]
   Genes: BURCE16_RS17660 [WP_011694813_1] and livG [WP_027789672_1] and WP_027789673.1 and WP_027789674.1 and WP_027792437.1

96. Xanthine transport in via proton symport (XANt2)
   H+ [extracellular space] + Xanthine [extracellular space] -> H+ [cytosol] + Xanthine [cytosol]
   Genes: BURCE16_RS14180 [WP_021159518_1] or WP_027791183.1

97. Xylotriose ABC transport (XYL3abc)
   ATP [cytosol] + H2O [cytosol] + Xylotriose [extracellular space] -> ADP [cytosol] + H+ [cytosol] + Phosphate [cytosol] + Xylotriose [cytosol]

98. D-xylose transport via ABC system (XYLabc)
   ATP [cytosol] + H2O [cytosol] + D-Xylose [extracellular space] -> ADP [cytosol] + H+ [cytosol] + Phosphate [cytosol] + D-Xylose [cytosol]
   Genes: WP_027792862.1 and WP_027792863.1 and WP_027792864.1

99. Xylobiose ABC transport (XYLBabc)
   ATP [cytosol] + H2O [cytosol] + Xylobiose [extracellular space] -> ADP [cytosol] + H+ [cytosol] + Phosphate [cytosol] + Xylobiose [cytosol]

100. D-xylose transport in via proton symport (XYLt2)
   H+ [extracellular space] + D-Xylose [extracellular space] -> H+ [cytosol] + D-Xylose [cytosol]
   Genes: WP_011548552.1 or BURCE16_RS36630 [WP_027792085_1]

101. Calcium transport inout via proton antiporter (CAt4)
   Calcium [cytosol] + H+ [extracellular space] <-> H+ [cytosol] + Calcium [extracellular space]
   Genes: WP_027791836.1

102. Citrate transport in via Ca complex (CITt14)
   Calcium [extracellular space] + Citrate [extracellular space] + H+ [extracellular space] -> Calcium [cytosol] + Citrate [cytosol] + H+ [cytosol]
   Genes: WP_027787798.1

103. Copper transport via ABC system (Cuabc), EC 3.6.3.4
   ATP [cytosol] + H2O [cytosol] + Cu2+ [extracellular space] -> ADP [cytosol] + Cu2+ [cytosol] + H+ [cytosol] + Phosphate [cytosol]

104. Copper export via ATPase (Cut1), EC 3.6.3.4
   ATP [cytosol] + Cu2+ [cytosol] + H2O [cytosol] -> ADP [cytosol] + H+ [cytosol] + Phosphate [cytosol] + Cu2+ [extracellular space]
   Genes: WP_027786683.1 or WP_081040830.1